protocatechuate degradation I (meta-cleavage pathway) in an organism or community that the file does not name
Subsystem of C_beijerinckii_791 (DriesClose/Validation-PaRMMoSaHN), a genome-scale metabolic model of an organism or community that the file does not name. It holds 4 reactions and 9 genes.

1. oxaloacetate carboxy-lyase (pyruvate-forming) (rxn00162_c0), EC 1.1.1.40
   H+ + Oxaloacetate -> CO2 + Pyruvate  (cytosol)
   Genes: HFBJIN_25400 or HFBJIN_20495 or HFBJIN_26290

2. D-4-Hydroxy-2-oxoglutarate glyoxylate-lyase (rxn15044_c0), EC 4.1.1.112, 4.1.1.3, 7.2.4.2
   (2R)-2-hydroxy-4-oxopentanedioate <-> Pyruvate + Glyoxalate  (cytosol)
   Genes: HFBJIN_25400 or HFBJIN_02610 or HFBJIN_09485

3. methyloxaloacetate carboxy-lyase (2-oxobutanoate-forming) (rxn00736_c0), EC 4.1.1.112, 4.1.1.3, 7.2.4.2
   H+ + Methyloxaloacetate -> CO2 + 2-Oxobutyrate  (cytosol)
   Genes: HFBJIN_25400

4. 5-carboxymethyl-2-hydroxymuconic-semialdehyde:NAD+ oxidoreductase (rxn03055_c0), EC 1.2.1.60
   H2O + NAD + 5-Carboxymethyl-2-hydroxymuconic semialdehyde <-> 2 H+ + NADH + 5-Carboxymethyl-2-hydroxymuconate  (cytosol)
   Genes: HFBJIN_04055 or HFBJIN_11770 or HFBJIN_13430 or HFBJIN_25270

Genes: HFBJIN_25400, HFBJIN_20495, HFBJIN_26290, HFBJIN_04055, HFBJIN_11770, HFBJIN_13430, HFBJIN_25270, HFBJIN_02610, HFBJIN_09485